HOP92 (SysBioChalmers/EnzymeConstrained_humanModels): Carnitine shuttle (peroxisomal)
Organism: Homo sapiens
7 reactions and 6 genes.

reaction | equation | compartment | EC | gene rule | PMID
HMR_3028 | CoA + malonyl-carnitin <=> L-carnitine + malonyl-CoA | peroxisome | 2.3.1.21 | CPT1A or CPT1C | 1735445, 1988962, 2355017, 6361812, 7892212
HMR_3029 | L-carnitine [cytosol] + O-acetylcarnitine [peroxisome] <=> L-carnitine [peroxisome] + O-acetylcarnitine [cytosol] | several | - | CRAT | 14598172, 1735445, 18406340, 1988962, 2351134, 2355017, 6361812, 7892212, 8132483
HMR_3030 | CoA + O-acetylcarnitine <=> acetyl-CoA + L-carnitine | peroxisome | 2.3.1.7 | CRAT | 2351134, 12562770, 14598172, 6361812, 8132483
HMR_3033 | L-carnitine [cytosol] + L-octanoylcarnitine [peroxisome] <=> L-carnitine [peroxisome] + L-octanoylcarnitine [cytosol] | several | - | SLC25A20 or SLC25A29 | 14598172, 18406340, 6361812, 8132483, 1735445, 1988962, 2351134, 2355017, 7892212
HMR_3034 | CoA + L-octanoylcarnitine <=> L-carnitine + octanoyl-CoA | peroxisome | 2.3.1.137 | CROT | 1735445, 1988962, 2355017, 6361812, 7892212
HMR_3035 | L-carnitine [cytosol] + O-propanoylcarnitine [peroxisome] <=> L-carnitine [peroxisome] + O-propanoylcarnitine [cytosol] | several | - | SLC25A20 or SLC25A29 | -
HMR_3037 | CoA + O-propanoylcarnitine <=> L-carnitine + propanoyl-CoA | peroxisome | 2.3.1.137 | CRAT | 2351134, 12562770